A KEGG organism pathway
Organism: Vibrio pomeroyi YSX02
Projected from a reference pathway through KEGG orthologs, so not all of it need apply to this organism.
Only part of this genome's gene assignments is listed here.

Reaction sequence 1 (genes listed for only part of it)
(1) D-Fructose 6-phosphate => D-Glucosamine 6-phosphate. L-Glutamine + D-Fructose 6-phosphate <=> L-Glutamate + D-Glucosamine 6-phosphate (R00768, EC 2.6.1.16). Catalysed by glutamine---fructose-6-phosphate transaminase (isomerizing): glmS (L0992_02045).
(2) D-Glucosamine 6-phosphate => alpha-D-Glucosamine 1-phosphate. Reaction R02060.
(3) alpha-D-Glucosamine 1-phosphate => N-Acetyl-alpha-D-glucosamine 1-phosphate. Acetyl-CoA + alpha-D-Glucosamine 1-phosphate <=> CoA + N-Acetyl-alpha-D-glucosamine 1-phosphate (R05332, EC 2.3.1.157). Catalysed by bifunctional UDP-N-acetylglucosamine pyrophosphorylase / glucosamine-1-phosphate N-acetyltransferase: glmU (L0992_16000).
(4) N-Acetyl-alpha-D-glucosamine 1-phosphate => UDP-N-acetyl-alpha-D-glucosamine. UTP + N-Acetyl-alpha-D-glucosamine 1-phosphate <=> Diphosphate + UDP-N-acetyl-alpha-D-glucosamine (R00416, EC 2.7.7.23). Catalysed by bifunctional UDP-N-acetylglucosamine pyrophosphorylase / glucosamine-1-phosphate N-acetyltransferase: glmU.
(5) UDP-N-acetyl-alpha-D-glucosamine => UDP-N-acetyl-3-(1-carboxyvinyl)-D-glucosamine. Phosphoenolpyruvate + UDP-N-acetyl-alpha-D-glucosamine <=> UDP-N-acetyl-3-(1-carboxyvinyl)-D-glucosamine + Orthophosphate (R00660, EC 2.5.1.7). Catalysed by UDP-N-acetylglucosamine 1-carboxyvinyltransferase: murA (L0992_14060).
(6) UDP-N-acetyl-3-(1-carboxyvinyl)-D-glucosamine => UDP-N-acetylmuramate. Reaction R03191 or R03192.

Further reactions
- UDP-N-acetyl-alpha-D-glucosamine => UDP-2-acetamido-2,6-dideoxy-beta-L-arabino-hexos-4-ulose. UDP-N-acetyl-alpha-D-glucosamine <=> UDP-2-acetamido-2,6-dideoxy-beta-L-arabino-hexos-4-ulose + H2O (R09697, EC 4.2.1.115). Catalysed by UDP-N-acetylglucosamine 4,6-dehydratase: pseB (L0992_00730).
- Sedoheptulose 7-phosphate <=> D-glycero-beta-D-manno-Heptose 7-phosphate (R05645, EC 5.3.1.28). Catalysed by D-sedoheptulose 7-phosphate isomerase: lpcA (L0992_12085).
- dTDP-glucose => dTDP-4-oxo-6-deoxy-D-glucose. dTDP-glucose <=> dTDP-4-oxo-6-deoxy-D-glucose + H2O (R06513, EC 4.2.1.46). Catalysed by dTDP-glucose 4,6-dehydratase: rfbB (L0992_00825).
- 3-Deoxy-D-manno-octulosonate 8-phosphate => 3-Deoxy-D-manno-octulosonate. 3-Deoxy-D-manno-octulosonate 8-phosphate + H2O <=> 3-Deoxy-D-manno-octulosonate + Orthophosphate (R03350, EC 3.1.3.45). Catalysed by 3-deoxy-D-manno-octulosonate 8-phosphate phosphatase (KDO 8-P phosphatase): kdsC (L0992_14105).
- Sedoheptulose 7-phosphate <=> D-glycero-alpha-D-manno-Heptose 7-phosphate (R09769, EC 5.3.1.28). Catalysed by D-sedoheptulose 7-phosphate isomerase: lpcA.
- alpha-D-Glucose 6-phosphate => D-Glucose 1-phosphate. D-Glucose 1-phosphate <=> alpha-D-Glucose 6-phosphate (R00959, EC 5.4.2.2). Catalysed by phosphoglucomutase: pgm (L0992_11740).
- UDP-glucose <=> UDP-alpha-D-galactose (R00291, EC 5.1.3.2). Catalysed by UDP-glucose 4-epimerase: galE (L0992_12625), galE (L0992_16930).
- D-Glucose 1-phosphate => ADP-glucose. ATP + D-Glucose 1-phosphate <=> Diphosphate + ADP-glucose (R00948, EC 2.7.7.27). Catalysed by glucose-1-phosphate adenylyltransferase: glgC (L0992_10560).

Name of this pathway: Biosynthesis of nucleotide sugars - Vibrio pomeroyi YSX02
KEGG pathway vpx01250
Class: Pathway map

Modules complete in this genome
- ADP-LDmanHep biosynthesis, sedoheptulose-7P => ADP-LDmanHep (M00064)
- UDP-GlcNAc biosynthesis, prokaryotes, Fru-6P => UDP-GlcNAc (M00909)
- UDP-MurNAc biosynthesis, Fru-6P => UDP-MurNAc (M00995)
